Gut microbiome atlas model msp_0845: Alanine, aspartate and glutamate metabolism
Organism: [Clostridium] sp. CAG:440 (metagenomic species pangenome msp_0845)
9 reactions.
The model file names no subsystems; reactions are grouped by the subsystem or pathway that their identifiers have in BiGG, VMH, KEGG or MetaCyc, so a group may be only a fragment of its pathway.

1. L-Glutamate:NADP+ oxidoreductase (deaminating), EC 1.4.1.3, 1.4.1.4
   NADPH + NH3 + 2-Oxoglutarate + H+ → H2O + NADP + L-Glutamate  (cytosol)

2. L-Glutamate:ammonia ligase (ADP-forming), EC 6.3.1.2
   ATP + NH3 + L-Glutamate → ADP + Phosphate + L-Glutamine + H+  (cytosol)

3. L-Glutamate:NADP+ oxidoreductase (transaminating), EC 1.4.1.13
   NADPH + 2-Oxoglutarate + L-Glutamine + H+ → NADP + 2 L-Glutamate  (cytosol)

4. L-Glutamate 1-carboxy-lyase, EC 4.1.1.15, 4.1.1.19
   L-Glutamate + H+ → CO2 + GABA  (cytosol)

5. 4-Aminobutanoate:2-oxoglutarate aminotransferase, EC 2.6.1.19
   2-Oxoglutarate + GABA ⇌ L-Glutamate + 4-Oxobutanoate  (cytosol)

6. L-Aspartate:2-oxoglutarate aminotransferase, EC 2.6.1.1
   2-Oxoglutarate + L-Aspartate ⇌ L-Glutamate + Oxaloacetate  (cytosol)

7. L-aspartate:L-glutamine amido-ligase (AMP-forming), EC 6.3.5.4
   H2O + ATP + L-Aspartate + L-Glutamine → PPi + AMP + L-Glutamate + L-Asparagine  (cytosol)

8. L-Glutamine:D-fructose-6-phosphate aminotransferase (hexose, EC 2.6.1.16
   L-Glutamine + D-fructose-6-phosphate → L-Glutamate + D-Glucosamine phosphate  (cytosol)

9. L-Aspartate ammonia-lyase, EC 3.5.1.38, 4.3.1.1
   L-Aspartate → NH3 + Fumarate  (cytosol)